Fatty acid synthesis in Alcaligenes faecalis subsp. faecalis NCIB 8687
Subsystem of AGORA 1.03 Alcaligenes faecalis subsp. faecalis NCIB 8687, a genome-scale metabolic model of Alcaligenes faecalis subsp. faecalis NCIB 8687. It holds 134 reactions and 37 genes.

- 2-methylpropionyl-ACP,isobutyryl-ACP + H+ + Malonyl-[acyl-carrier protein] → 4-methyl-3-oxo-pentanoyl-ACP + acyl carrier protein + CO2 in the cytosol. 2-methylpropionyl-ACPmalonyl-[acyl-carrier-protein] C-acyltransferase (decarboxylating), encoded by (g.24921.CDS.1577) and (g.24921.CDS.1689).
- 4-methyl-3-oxo-pentanoyl-ACP + H+ + NADPH ⇌ 4-methyl-3-hydroxy-pentanoyl-ACP + NADP+ in the cytosol. 4-methyl-3-oxo-pentanoyl-ACPNADP+ oxidoreductase, encoded by g.24921.CDS.1502 or g.24921.CDS.2369 or g.24921.CDS.247 or g.24921.CDS.977 or g.24921.CDS.352 or g.24921.CDS.3266 or g.24921.CDS.2314.
- acyl carrier protein + ATP + laurate → AMP + Dodecanoyl-ACP (n-C12:0ACP) + Diphosphate in the cytosol. acyl-[acyl-carrier-protein] synthetase  (n-C12:0) (EC 6.2.1.), no gene assigned.
- Dodecanoyl-ACP (n-C12:0ACP) + H+ + Malonyl-[acyl-carrier protein] → 3-Oxotetradecanoyl-[acyl-carrier protein] + acyl carrier protein + CO2 in the cytosol. 3-oxoacyl-[acyl-carrier-protein] synthase (n-C14:0) (EC 2.3.1.86), encoded by (g.24921.CDS.1577) and (g.24921.CDS.1689).
- 3-Oxotetradecanoyl-[acyl-carrier protein] + H+ + NADPH ⇌ (R)-3-Hydroxytetradecanoyl-[acyl-carrier protein] + NADP+ in the cytosol. 3-oxoacyl-[acyl-carrier-protein] reductase (n-C14:0) (EC 1.1.1.100, 2.3.1.-, 2.3.1.85), encoded by g.24921.CDS.1502 or g.24921.CDS.2369 or g.24921.CDS.2314 or g.24921.CDS.247 or g.24921.CDS.977 or g.24921.CDS.352 or g.24921.CDS.3266.
- (R)-3-Hydroxytetradecanoyl-[acyl-carrier protein] → H2O + trans-Tetradec-2-enoyl-[acyl-carrier protein] in the cytosol. 3-hydroxyacyl-[acyl-carrier-protein] dehydratase (n-C14:0) (EC 2.3.1.-, 2.3.1.85, 2.3.1.86), no gene assigned.
- H+ + NADH + trans-Tetradec-2-enoyl-[acyl-carrier protein] → Myristoyl-ACP (n-C14:0ACP) + NAD+ in the cytosol. enoyl-[acyl-carrier-protein] reductase (NADH) (n-C14:0) (EC 2.3.1.-), encoded by g.24921.CDS.3558.
- H+ + Malonyl-[acyl-carrier protein] + Myristoyl-ACP (n-C14:0ACP) → 3-Oxohexadecanoyl-[acyl-carrier protein] + acyl carrier protein + CO2 in the cytosol. 3-oxoacyl-[acyl-carrier-protein] synthase (n-C16:0) (EC 2.3.1.86), encoded by (g.24921.CDS.1689) and (g.24921.CDS.1577).
- 3-Oxohexadecanoyl-[acyl-carrier protein] + H+ + NADPH ⇌ R-3-hydroxypalmitoyl-[acyl-carrier protein] + NADP+ in the cytosol. 3-oxoacyl-[acyl-carrier-protein] reductase (n-C16:0) (EC 1.1.1.100, 2.3.1.-, 2.3.1.85), encoded by g.24921.CDS.1502 or g.24921.CDS.2369 or g.24921.CDS.247 or g.24921.CDS.352 or g.24921.CDS.3266 or g.24921.CDS.977 or g.24921.CDS.2314.
- R-3-hydroxypalmitoyl-[acyl-carrier protein] → H2O + trans-Hexadec-2-enoyl-[acyl-carrier protein] in the cytosol. 3-hydroxyacyl-[acyl-carrier-protein] dehydratase (n-C16:0) (EC 2.3.1.-, 2.3.1.85, 2.3.1.86), no gene assigned.
- H+ + NADH + trans-Hexadec-2-enoyl-[acyl-carrier protein] → NAD+ + Palmitoyl-ACP (n-C16:0ACP) in the cytosol. enoyl-[acyl-carrier-protein] reductase (NADH) (n-C16:0) (EC 1.3.1.9), encoded by g.24921.CDS.3558.
- H+ + Malonyl-[acyl-carrier protein] + Palmitoyl-ACP (n-C16:0ACP) → 3-Oxooctadecanoyl-[acyl-carrier protein] + acyl carrier protein + CO2 in the cytosol. 3-oxoacyl-[acyl-carrier-protein] synthase (n-C18:0) (EC 2.3.1.41), encoded by (g.24921.CDS.1689) and (g.24921.CDS.1577).
- 3-Oxooctadecanoyl-[acyl-carrier protein] + H+ + NADPH ⇌ (R)-3-Hydroxyoctadecanoyl-[acyl-carrier protein] + NADP+ in the cytosol. 3-oxoacyl-[acyl-carrier-protein] reductase (n-C18:0) (EC 1.1.1.100), encoded by g.24921.CDS.1502 or g.24921.CDS.2314 or g.24921.CDS.3266 or g.24921.CDS.247 or g.24921.CDS.352 or g.24921.CDS.977 or g.24921.CDS.2369.
- (R)-3-Hydroxyoctadecanoyl-[acyl-carrier protein] → H2O + trans-octadec-2-enoyl-[acyl-carrier protein] in the cytosol. 3-hydroxyacyl-[acyl-carrier-protein] dehydratase (n-C18:0) (EC 2.3.1.-, 4.2.1.-, 4.2.1.61), no gene assigned.
- H+ + NADH + trans-octadec-2-enoyl-[acyl-carrier protein] → NAD+ + Octadecanoyl-ACP (n-C18:0ACP) in the cytosol. enoyl-[acyl-carrier-protein] reductase (NADH) (n-C18:0) (EC 1.3.1.9), encoded by g.24921.CDS.3558.
- 2 H+ + Malonyl-[acyl-carrier protein] + Myristoyl-ACP (n-C14:0ACP) + NADPH → R-3-hydroxypalmitoyl-[acyl-carrier protein] + acyl carrier protein + CO2 + NADP+ in the cytosol. 3-hydroxy-palmetoyl-ACP synthesis, no gene assigned.
- 3-methylbutanoyl-ACP,isovaleryl-ACP + H+ + Malonyl-[acyl-carrier protein] → 5-methyl-3-oxo-hexanoyl-ACP + acyl carrier protein + CO2 in the cytosol. 3-methylbutanoyl-ACPmalonyl-[acyl-carrier-protein] C-acyltransferase (decarboxylating), encoded by (g.24921.CDS.1577) and (g.24921.CDS.1689).
- 5-methyl-3-oxo-hexanoyl-ACP + H+ + NADPH ⇌ 5-methyl-3-hydroxy-hexanoyl-ACP + NADP+ in the cytosol. 5-methyl-3-oxo-hexanoyl-ACPNADP+ oxidoreductase, encoded by g.24921.CDS.977 or g.24921.CDS.247 or g.24921.CDS.352 or g.24921.CDS.3266 or g.24921.CDS.2314 or g.24921.CDS.2369 or g.24921.CDS.1502.
- 5-methyl-3-hydroxy-hexanoyl-ACP → 5-methyl-trans-hex-2-enoyl-ACP + H2O in the cytosol. 5-methyl-3-hydroxy-hexanoyl-ACP hydro-lyase, encoded by unknown gene.
- 5-methyl-trans-hex-2-enoyl-ACP + H+ + NADH → 5-methyl-hexanoyl-ACP + NAD+ in the cytosol. 5-methyl-trans-hex-2-enoyl-ACPNAD+ oxidoreductase (A-specific), encoded by g.24921.CDS.3558.
- 5-methyl-hexanoyl-ACP + H+ + Malonyl-[acyl-carrier protein] → 7-methyl-3-oxo-octanoyl-ACP + acyl carrier protein + CO2 in the cytosol. 5-methyl-hexanoyl-ACPmalonyl-[acyl-carrier-protein] C-acyltransferase (decarboxylating), encoded by (g.24921.CDS.1577) and (g.24921.CDS.1689).
- 7-methyl-3-oxo-octanoyl-ACP + H+ + NADPH ⇌ 7-methyl-3-hydroxy-octanoyl-ACP + NADP+ in the cytosol. 7-methyl-3-oxo-octanoyl-ACPNADP+ oxidoreductase, encoded by g.24921.CDS.1502 or g.24921.CDS.2369 or g.24921.CDS.2314 or g.24921.CDS.352 or g.24921.CDS.247 or g.24921.CDS.3266 or g.24921.CDS.977.
- 7-methyl-3-hydroxy-octanoyl-ACP → 7-methyl-trans-oct-2-enoyl-ACP + H2O in the cytosol. 7-methyl-3-hydroxy-octanoyl-ACP hydro-lyase, encoded by unknown gene.
- 7-methyl-trans-oct-2-enoyl-ACP + H+ + NADH → 7-methyl-octanoyl-ACP + NAD+ in the cytosol. 7-methyl-trans-oct-2-enoyl-ACPNAD+ oxidoreductase (A-specific), encoded by g.24921.CDS.3558.
- 7-methyl-octanoyl-ACP + H+ + Malonyl-[acyl-carrier protein] → 9-methyl-3-oxo-decanoyl-ACP + acyl carrier protein + CO2 in the cytosol. 7-methyl-octanoyl-ACPmalonyl-[acyl-carrier-protein] C-acyltransferase (decarboxylating), encoded by (g.24921.CDS.1577) and (g.24921.CDS.1689).
- 9-methyl-3-oxo-decanoyl-ACP + H+ + NADPH ⇌ 9-methyl-3-hydroxy-decanoyl-ACP + NADP+ in the cytosol. 9-methyl-3-oxo-decanoyl-ACPNADP+ oxidoreductase, encoded by g.24921.CDS.2369 or g.24921.CDS.352 or g.24921.CDS.247 or g.24921.CDS.977 or g.24921.CDS.3266 or g.24921.CDS.2314 or g.24921.CDS.1502.
- 9-methyl-3-hydroxy-decanoyl-ACP → 9-methyl-trans-dec-2-enoyl-ACP + H2O in the cytosol. 9-methyl-3-hydroxy-decanoyl-ACP hydro-lyase, encoded by unknown gene.
- 9-methyl-trans-dec-2-enoyl-ACP + H+ + NADH → 9-methyl-decanoyl-ACP + NAD+ in the cytosol. 9-methyl-trans-dec-2-enoyl-ACPNAD+ oxidoreductase (A-specific), encoded by g.24921.CDS.3558.
- 9-methyl-decanoyl-ACP + H+ + Malonyl-[acyl-carrier protein] → 11-methyl-3-oxo-dodecanoyl-ACP + acyl carrier protein + CO2 in the cytosol. 9-methyl-decanoyl-ACPmalonyl-[acyl-carrier-protein] C-acyltransferase (decarboxylating), encoded by (g.24921.CDS.1577) and (g.24921.CDS.1689).
- 11-methyl-3-oxo-dodecanoyl-ACP + H+ + NADPH ⇌ 11-methyl-3-hydroxy-dodecanoyl-ACP + NADP+ in the cytosol. 11-methyl-3-oxo-dodecanoyl-ACPNADP+ oxidoreductase, encoded by g.24921.CDS.2369 or g.24921.CDS.3266 or g.24921.CDS.247 or g.24921.CDS.352 or g.24921.CDS.977 or g.24921.CDS.2314 or g.24921.CDS.1502.
- 11-methyl-3-hydroxy-dodecanoyl-ACP → 11-methyl-trans-dodec-2-enoyl-ACP + H2O in the cytosol. 11-methyl-3-hydroxy-dodecanoyl-ACP hydro-lyase, encoded by unknown gene.
- 11-methyl-trans-dodec-2-enoyl-ACP + H+ + NADH → 11-methyl-dodecanoyl-ACP + NAD+ in the cytosol. 11-methyl-trans-dodec-2-enoyl-ACPNAD+ oxidoreductase (A-specific), encoded by g.24921.CDS.3558.
- 11-methyl-dodecanoyl-ACP + H+ + Malonyl-[acyl-carrier protein] → 13-methyl-3-oxo-tetra-decanoyl-ACP + acyl carrier protein + CO2 in the cytosol. 11-methyl-dodecanoyl-ACPmalonyl-[acyl-carrier-protein] C-acyltransferase (decarboxylating), encoded by (g.24921.CDS.1577) and (g.24921.CDS.1689).
- 13-methyl-3-oxo-tetra-decanoyl-ACP + H+ + NADPH ⇌ 13-methyl-3-hydroxy-tetra-decanoyl-ACP + NADP+ in the cytosol. 13-methyl-3-oxo-tetra-decanoyl-ACPNADP+ oxidoreductase, encoded by g.24921.CDS.1502 or g.24921.CDS.2369 or g.24921.CDS.977 or g.24921.CDS.247 or g.24921.CDS.352 or g.24921.CDS.3266 or g.24921.CDS.2314.
- 13-methyl-3-hydroxy-tetra-decanoyl-ACP → 13-methyl-trans-tetra-dec-2-enoyl-ACP + H2O in the cytosol. 13-methyl-3-hydroxy-tetra-decanoyl-ACP hydro-lyase, encoded by unknown gene.
- 13-methyl-trans-tetra-dec-2-enoyl-ACP + H+ + NADH → 13-methyl-tetra-decanoyl-ACP + NAD+ in the cytosol. 13-methyl-trans-tetra-dec-2-enoyl-ACPNAD+ oxidoreductase (A-specific), encoded by g.24921.CDS.3558.
- 13-methyl-tetra-decanoyl-ACP + H+ + Malonyl-[acyl-carrier protein] → 15-methyl-3-oxo-hexa-decanoyl-ACP + acyl carrier protein + CO2 in the cytosol. 13-methyl-tetra-decanoyl-ACPmalonyl-[acyl-carrier-protein] C-acyltransferase (decarboxylating), encoded by (g.24921.CDS.1577) and (g.24921.CDS.1689).
- 15-methyl-3-oxo-hexa-decanoyl-ACP + H+ + NADPH ⇌ 15-methyl-3-hydroxy-hexa-decanoyl-ACP + NADP+ in the cytosol. 15-methyl-3-oxo-hexa-decanoyl-ACPNADP+ oxidoreductase, encoded by g.24921.CDS.1502 or g.24921.CDS.2369 or g.24921.CDS.977 or g.24921.CDS.247 or g.24921.CDS.352 or g.24921.CDS.3266 or g.24921.CDS.2314.
- 15-methyl-3-hydroxy-hexa-decanoyl-ACP → 15-methyl-trans-hexa-dec-2-enoyl-ACP + H2O in the cytosol. 15-methyl-3-hydroxy-hexa-decanoyl-ACP hydro-lyase, encoded by unknown gene.
- 15-methyl-trans-hexa-dec-2-enoyl-ACP + H+ + NADH → 15-methyl-hexa-decanoyl-ACP + NAD+ in the cytosol. 15-methyl-trans-hexa-dec-2-enoyl-ACPNAD+ oxidoreductase (A-specific), encoded by g.24921.CDS.3558.
- 2-methylbutanoyl-ACP,2-methylbutyryl-ACP + H+ + Malonyl-[acyl-carrier protein] → 4-methyl-3-oxo-hexanoyl-ACP + acyl carrier protein + CO2 in the cytosol. 4-methyl-3-oxo-hexanoyl-ACPmalonyl-[acyl-carrier-protein] C-acyltransferase (decarboxylating), encoded by (g.24921.CDS.1689) and (g.24921.CDS.1577).
- 4-methyl-3-oxo-hexanoyl-ACP + H+ + NADPH ⇌ 4-methyl-3-hydroxy-hexanoyl-ACP + NADP+ in the cytosol. 4-methyl-3-oxo-hexanoyl-ACPNADP+ oxidoreductase, encoded by g.24921.CDS.2314 or g.24921.CDS.247 or g.24921.CDS.977 or g.24921.CDS.352 or g.24921.CDS.3266 or g.24921.CDS.2369 or g.24921.CDS.1502.
- 4-methyl-3-hydroxy-hexanoyl-ACP → 4-methyl-trans-hex-2-enoyl-ACP + H2O in the cytosol. 4-methyl-3-hydroxy-hexanoyl-ACP hydro-lyase, encoded by unknown gene.
- 4-methyl-trans-hex-2-enoyl-ACP + H+ + NADH → 4-methyl-hexanoyl-ACP + NAD+ in the cytosol. 4-methyl-trans-hex-2-enoyl-ACPNAD+ oxidoreductase (A-specific), encoded by g.24921.CDS.3558.
- 4-methyl-hexanoyl-ACP + H+ + Malonyl-[acyl-carrier protein] → 6-methyl-3-oxo-octanoyl-ACP + acyl carrier protein + CO2 in the cytosol. 4-methyl-hexanoyl-ACPmalonyl-[acyl-carrier-protein] C-acyltransferase (decarboxylating), encoded by (g.24921.CDS.1577) and (g.24921.CDS.1689).
- 6-methyl-3-oxo-octanoyl-ACP + H+ + NADPH ⇌ 6-methyl-3-hydroxy-octanoyl-ACP + NADP+ in the cytosol. 6-methyl-3-oxo-octanoyl-ACPNADP+ oxidoreductase, encoded by g.24921.CDS.2369 or g.24921.CDS.2314 or g.24921.CDS.247 or g.24921.CDS.977 or g.24921.CDS.352 or g.24921.CDS.3266 or g.24921.CDS.1502.
- 6-methyl-3-hydroxy-octanoyl-ACP → 6-methyl-trans-oct-2-enoyl-ACP + H2O in the cytosol. 6-methyl-3-hydroxy-octanoyl-ACP hydro-lyase, encoded by unknown gene.
- 6-methyl-trans-oct-2-enoyl-ACP + H+ + NADH → 6-methyl-octanoyl-ACP + NAD+ in the cytosol. 6-methyl-trans-oct-2-enoyl-ACPNAD+ oxidoreductase (A-specific), encoded by g.24921.CDS.3558.
- 6-methyl-octanoyl-ACP + H+ + Malonyl-[acyl-carrier protein] → 8-methyl-3-oxo-decanoyl-ACP + acyl carrier protein + CO2 in the cytosol. 6-methyl-octanoyl-ACPmalonyl-[acyl-carrier-protein] C-acyltransferase (decarboxylating), encoded by (g.24921.CDS.1577) and (g.24921.CDS.1689).
- 8-methyl-3-oxo-decanoyl-ACP + H+ + NADPH ⇌ 8-methyl-3-hydroxy-decanoyl-ACP + NADP+ in the cytosol. 8-methyl-3-oxo-decanoyl-ACPNADP+ oxidoreductase, encoded by g.24921.CDS.1502 or g.24921.CDS.2369 or g.24921.CDS.2314 or g.24921.CDS.977 or g.24921.CDS.247 or g.24921.CDS.352 or g.24921.CDS.3266.
- 8-methyl-3-hydroxy-decanoyl-ACP → 8-methyl-trans-dec-2-enoyl-ACP + H2O in the cytosol. 8-methyl-3-hydroxy-decanoyl-ACP hydro-lyase, encoded by unknown gene.
- 8-methyl-trans-dec-2-enoyl-ACP + H+ + NADH → 8-methyl-decanoyl-ACP + NAD+ in the cytosol. 8-methyl-trans-dec-2-enoyl-ACPNAD+ oxidoreductase (A-specific), encoded by g.24921.CDS.3558.
- 8-methyl-decanoyl-ACP + H+ + Malonyl-[acyl-carrier protein] → 10-methyl-3-oxo-dodecanoyl-ACP + acyl carrier protein + CO2 in the cytosol. 8-methyl-decanoyl-ACPmalonyl-[acyl-carrier-protein] C-acyltransferase (decarboxylating), encoded by (g.24921.CDS.1577) and (g.24921.CDS.1689).
- 10-methyl-3-oxo-dodecanoyl-ACP + H+ + NADPH ⇌ 10-methyl-3-hydroxy-dodecanoyl-ACP + NADP+ in the cytosol. 10-methyl-3-oxo-dodecanoyl-ACPNADP+ oxidoreductase, encoded by g.24921.CDS.2369 or g.24921.CDS.352 or g.24921.CDS.247 or g.24921.CDS.977 or g.24921.CDS.3266 or g.24921.CDS.2314 or g.24921.CDS.1502.
- 10-methyl-3-hydroxy-dodecanoyl-ACP → 10-methyl-trans-dodec-2-enoyl-ACP + H2O in the cytosol. 10-methyl-3-hydroxy-dodecanoyl-ACP hydro-lyase, encoded by unknown gene.
- 10-methyl-trans-dodec-2-enoyl-ACP + H+ + NADH → 10-methyl-dodecanoyl-ACP + NAD+ in the cytosol. 10-methyl-trans-dodec-2-enoyl-ACPNAD+ oxidoreductase (A-specific), encoded by g.24921.CDS.3558.
- 10-methyl-dodecanoyl-ACP + H+ + Malonyl-[acyl-carrier protein] → 12-methyl-3-oxo-tetra-decanoyl-ACP + acyl carrier protein + CO2 in the cytosol. 10-methyl-dodecanoyl-ACPmalonyl-[acyl-carrier-protein] C-acyltransferase (decarboxylating), encoded by (g.24921.CDS.1577) and (g.24921.CDS.1689).
- 12-methyl-3-oxo-tetra-decanoyl-ACP + H+ + NADPH ⇌ 12-methyl-3-hydroxy-tetra-decanoyl-ACP + NADP+ in the cytosol. 12-methyl-3-oxo-tetra-decanoyl-ACPNADP+ oxidoreductase, encoded by g.24921.CDS.1502 or g.24921.CDS.2369 or g.24921.CDS.2314 or g.24921.CDS.352 or g.24921.CDS.247 or g.24921.CDS.3266 or g.24921.CDS.977.
- 12-methyl-3-hydroxy-tetra-decanoyl-ACP → 12-methyl-trans-tetra-dec-2-enoyl-ACP + H2O in the cytosol. 12-methyl-3-hydroxy-tetra-decanoyl-ACP hydro-lyase, encoded by unknown gene.
- 12-methyl-trans-tetra-dec-2-enoyl-ACP + H+ + NADH → 12-methyl-tetra-decanoyl-ACP + NAD+ in the cytosol. 12-methyl-trans-tetra-dec-2-enoyl-ACPNAD+ oxidoreductase (A-specific), encoded by g.24921.CDS.3558.
- 12-methyl-tetra-decanoyl-ACP + H+ + Malonyl-[acyl-carrier protein] → 14-methyl-3-oxo-hexa-decanoyl-ACP + acyl carrier protein + CO2 in the cytosol. 12-methyl-tetra-decanoyl-ACPmalonyl-[acyl-carrier-protein] C-acyltransferase (decarboxylating), encoded by (g.24921.CDS.1689) and (g.24921.CDS.1577).
- 14-methyl-3-oxo-hexa-decanoyl-ACP + H+ + NADPH ⇌ 14-methyl-3-hydroxy-hexa-decanoyl-ACP + NADP+ in the cytosol. 14-methyl-3-oxo-hexa-decanoyl-ACPNADP+ oxidoreductase, encoded by g.24921.CDS.1502 or g.24921.CDS.2314 or g.24921.CDS.977 or g.24921.CDS.247 or g.24921.CDS.352 or g.24921.CDS.3266 or g.24921.CDS.2369.
- 14-methyl-3-hydroxy-hexa-decanoyl-ACP → 14-methyl-trans-hexa-dec-2-enoyl-ACP + H2O in the cytosol. 14-methyl-3-hydroxy-hexa-decanoyl-ACP hydro-lyase, encoded by unknown gene.
- 14-methyl-trans-hexa-dec-2-enoyl-ACP + H+ + NADH → 14-methyl-hexa-decanoyl-ACP + NAD+ in the cytosol. 14-methyl-trans-hexa-dec-2-enoyl-ACPNAD+ oxidoreductase (A-specific), encoded by g.24921.CDS.3558.
- 10-methyl-trans-undec-2-enoyl-ACP + H+ + NADH → 10-methyl-undecanoyl-ACP + NAD+ in the cytosol. 10-methyl-trans-undec-2-enoyl-ACPNAD+ oxidoreductase (A-specific), encoded by g.24921.CDS.3558.
- 10-methyl-undecanoyl-ACP + H+ + Malonyl-[acyl-carrier protein] → 12-methyl-3-oxo-tridecanoyl-ACP + acyl carrier protein + CO2 in the cytosol. 10-methyl-undecanoyl-ACPmalonyl-[acyl-carrier-protein] C-acyltransferase (decarboxylating), encoded by (g.24921.CDS.1689) and (g.24921.CDS.1577).
- 12-methyl-3-oxo-tridecanoyl-ACP + H+ + NADPH ⇌ 12-methyl-3-hydroxy-tridecanoyl-ACP + NADP+ in the cytosol. 12-methyl-3-oxo-tridecanoyl-ACPNADP+ oxidoreductase, encoded by g.24921.CDS.247 or g.24921.CDS.977 or g.24921.CDS.352 or g.24921.CDS.3266 or g.24921.CDS.2314 or g.24921.CDS.2369 or g.24921.CDS.1502.
- H+ + NADH + trans-3-cis-5-dodecenoyl-[acyl-carrier protein] → cis-dodec-5-enoyl-[acyl-carrier protein] (n-C12:1) + NAD+ in the cytosol. enoyl-[acyl-carrier-protein] reductase (NADH) (n-C12:1) (EC 1.3.1.9), no gene assigned.
- 12-methyl-trans-tridec-2-enoyl-ACP + H+ + NADH → 12-methyl-tridecanoyl-ACP + NAD+ in the cytosol. 12-methyl-trans-tridec-2-enoyl-ACPNAD+ oxidoreductase (A-specific), encoded by g.24921.CDS.3558.
- 12-methyl-tridecanoyl-ACP + H+ + Malonyl-[acyl-carrier protein] → 14-methyl-3-oxo-pentadecanoyl-ACP + acyl carrier protein + CO2 in the cytosol. 12-methyl-tridecanoyl-ACPmalonyl-[acyl-carrier-protein] C-acyltransferase (decarboxylating), encoded by (g.24921.CDS.1577) and (g.24921.CDS.1689).
- 14-methyl-3-oxo-pentadecanoyl-ACP + H+ + NADPH ⇌ 14-methyl-3-hydroxy-pentadecanoyl-ACP + NADP+ in the cytosol. 14-methyl-3-oxo-pentadecanoyl-ACPNADP+ oxidoreductase, encoded by g.24921.CDS.1502 or g.24921.CDS.2369 or g.24921.CDS.247 or g.24921.CDS.3266 or g.24921.CDS.352 or g.24921.CDS.977 or g.24921.CDS.2314.
- H+ + NADH + trans-3-cis-7-myristoleoyl-[acyl-carrier protein] → NAD+ + cis-tetradec-7-enoyl-[acyl-carrier protein] (n-C14:1) in the cytosol. enoyl-[acyl-carrier-protein] reductase (NADH) (n-C14:1) (EC 1.3.1.9), no gene assigned.
- 14-methyl-trans-pentadec-2-enoyl-ACP + H+ + NADH → 14-methyl-pentadecanoyl-ACP + NAD+ in the cytosol. 14-methyl-trans-pentadec-2-enoyl-ACPNAD+ oxidoreductase (A-specific), encoded by g.24921.CDS.3558.
- H+ + NADH + trans-3-cis-9-palmitoleoyl-[acyl-carrier protein] → cis-hexadec-9-enoyl-[acyl-carrier protein] (n-C16:1) + NAD+ in the cytosol. enoyl-[acyl-carrier-protein] reductase (NADH) (n-C16:1) (EC 1.3.1.9), no gene assigned.
- H+ + NADH + trans-3-cis-11-vacceoyl-[acyl-carrier protein] → NAD+ + cis-octadec-11-enoyl-[acyl-carrier protein] (n-C18:1) in the cytosol. enoyl-[acyl-carrier-protein] reductase (NADH) (n-C18:1) (EC 1.3.1.9), no gene assigned.
- 4-methyl-trans-pent-2-enoyl-ACP + H+ + NADH → 4-methyl-pentanoyl-ACP + NAD+ in the cytosol. 4-methyl-trans-pent-2-enoyl-ACPNAD+ oxidoreductase (A-specific), encoded by g.24921.CDS.3558.
- 4-methyl-pentanoyl-ACP + H+ + Malonyl-[acyl-carrier protein] → 6-methyl-3-oxo-heptanoyl-ACP + acyl carrier protein + CO2 in the cytosol. 4-methyl-pentanoyl-ACPmalonyl-[acyl-carrier-protein] C-acyltransferase (decarboxylating), encoded by (g.24921.CDS.1577) and (g.24921.CDS.1689).
- 6-methyl-3-oxo-heptanoyl-ACP + H+ + NADPH ⇌ 6-methyl-3-hydroxy-heptanoyl-ACP + NADP+ in the cytosol. 6-methyl-3-oxo-heptanoyl-ACPNADP+ oxidoreductase, encoded by g.24921.CDS.247 or g.24921.CDS.352 or g.24921.CDS.3266 or g.24921.CDS.977 or g.24921.CDS.2314 or g.24921.CDS.2369 or g.24921.CDS.1502.
- 6-methyl-trans-hept-2-enoyl-ACP + H+ + NADH → 6-methyl-heptanoyl-ACP + NAD+ in the cytosol. 6-methyl-trans-hept-2-enoyl-ACPNAD+ oxidoreductase (A-specific), encoded by g.24921.CDS.3558.
- 6-methyl-heptanoyl-ACP + H+ + Malonyl-[acyl-carrier protein] → 8-methyl-3-oxo-nonanoyl-ACP + acyl carrier protein + CO2 in the cytosol. 6-methyl-heptanoyl-ACPmalonyl-[acyl-carrier-protein] C-acyltransferase (decarboxylating), encoded by (g.24921.CDS.1577) and (g.24921.CDS.1689).
- 8-methyl-3-oxo-nonanoyl-ACP + H+ + NADPH ⇌ 8-methyl-3-hydroxy-nonanoyl-ACP + NADP+ in the cytosol. 8-methyl-3-oxo-nonanoyl-ACPNADP+ oxidoreductase, encoded by g.24921.CDS.247 or g.24921.CDS.352 or g.24921.CDS.3266 or g.24921.CDS.977 or g.24921.CDS.2314 or g.24921.CDS.2369 or g.24921.CDS.1502.
- 8-methyl-trans-non-2-enoyl-ACP + H+ + NADH → 8-methyl-nonanoyl-ACP + NAD+ in the cytosol. 8-methyl-trans-non-2-enoyl-ACPNAD+ oxidoreductase (A-specific), encoded by g.24921.CDS.3558.
- 8-methyl-nonanoyl-ACP + H+ + Malonyl-[acyl-carrier protein] → 10-methyl-3-oxo-undecanoyl-ACP + acyl carrier protein + CO2 in the cytosol. 8-methyl-nonanoyl-ACPmalonyl-[acyl-carrier-protein] C-acyltransferase (decarboxylating), encoded by (g.24921.CDS.1577) and (g.24921.CDS.1689).
- 10-methyl-3-oxo-undecanoyl-ACP + H+ + NADPH ⇌ 10-methyl-3-hydroxy-undecanoyl-ACP + NADP+ in the cytosol. 10-methyl-3-oxo-undecanoyl-ACPNADP+ oxidoreductase, encoded by g.24921.CDS.1502 or g.24921.CDS.2369 or g.24921.CDS.2314 or g.24921.CDS.247 or g.24921.CDS.977 or g.24921.CDS.352 or g.24921.CDS.3266.
- 2-Methylprop-2-enoyl-CoA + H2O → (S)-3-Hydroxyisobutyryl-CoA in the cytosol. 3-hydroxyacyl-CoA dehydratase (3-hydroxyisobutyryl-CoA) (EC 4.2.1.17), encoded by g.24921.CDS.3235 or g.24921.CDS.3574 or g.24921.CDS.1938 or g.24921.CDS.1065 or g.24921.CDS.3439 or g.24921.CDS.1767 or g.24921.CDS.2805 or g.24921.CDS.703 or g.24921.CDS.141 or g.24921.CDS.3285 or g.24921.CDS.2554 or g.24921.CDS.2949.
- (R)-3-hydroxybutanoyl-CoA(4-) ⇌ crotonoyl-CoA(4-) + H2O in the cytosol. 3-hydroxyacyl-CoA ((R)-3-hydroxybutanoyl-CoA), encoded by g.24921.CDS.445.
- (S)-3-hydroxybutanoyl-CoA(4-) ⇌ crotonoyl-CoA(4-) + H2O in the cytosol. 3-hydroxyacyl-CoA dehydratase (3-hydroxybutanoyl-CoA) (EC 4.2.1.150, 4.2.1.17, 4.2.1.55), encoded by g.24921.CDS.3574 or g.24921.CDS.3235 or g.24921.CDS.1938 or g.24921.CDS.1065 or g.24921.CDS.1767 or g.24921.CDS.3439 or g.24921.CDS.2805 or g.24921.CDS.703 or g.24921.CDS.3285 or g.24921.CDS.141 or g.24921.CDS.2949 or g.24921.CDS.2554.
- 2-methylcrotonoyl-CoA(4-) + H2O ⇌ (2S,3S)-3-hydroxy-2-methylbutanoyl-CoA(4-) in the cytosol. 2-Methylprop-2-enoyl-CoA (2-Methylbut-2-enoyl-CoA), encoded by g.24921.CDS.1065 or g.24921.CDS.1938 or g.24921.CDS.3235 or g.24921.CDS.3574 or g.24921.CDS.703 or g.24921.CDS.141 or g.24921.CDS.3285 or g.24921.CDS.1767 or g.24921.CDS.2805 or g.24921.CDS.3439 or g.24921.CDS.2554 or g.24921.CDS.2949.
- (2S,3S)-3-hydroxy-2-methylbutanoyl-CoA(4-) + NAD+ ⇌ 2-methylacetoacetyl-CoA(4-) + H+ + NADH in the cytosol. 3-hydroxyacyl-CoA dehydrogenase (2-Methylacetoacetyl-CoA) (EC 1.1.1.178, 1.1.1.35), encoded by ((g.24921.CDS.2633 or g.24921.CDS.3285 or g.24921.CDS.1382 or g.24921.CDS.1938 or g.24921.CDS.3574)) or ((g.24921.CDS.2633 or g.24921.CDS.1382 or g.24921.CDS.3285 or g.24921.CDS.1938 or g.24921.CDS.3574)).
- ATP + CoA + tetradecanoate (n-C14:0) ⇌ AMP + Diphosphate + Tetradecanoyl-CoA (n-C14:0CoA) in the cytosol. fatty-acid--CoA ligase (tetradecanoate), encoded by g.24921.CDS.815 or g.24921.CDS.3643 or g.24921.CDS.2094 or g.24921.CDS.2573 or g.24921.CDS.513 or g.24921.CDS.167 or g.24921.CDS.1185 or g.24921.CDS.2148 or g.24921.CDS.3041 or g.24921.CDS.1077 or g.24921.CDS.3602.
- ATP + CoA + Hexadecanoate (n-C16:0) → AMP + Palmitoyl-CoA (n-C16:0CoA) + Diphosphate in the cytosol. C160 Fatty Acid Activation, encoded by g.24921.CDS.815 or g.24921.CDS.2094 or g.24921.CDS.3643 or g.24921.CDS.2148 or g.24921.CDS.1185 or g.24921.CDS.3041 or g.24921.CDS.513 or g.24921.CDS.167 or g.24921.CDS.2573 or g.24921.CDS.3602 or g.24921.CDS.1077.
- ATP + CoA + Hexadecenoate (n-C16:1) ⇌ AMP + Hexadecenoyl-CoA (n-C16:1CoA) + Diphosphate in the cytosol. Fatty-Acid- Coenzyme A Ligase (Hexadecenoate), encoded by g.24921.CDS.815 or g.24921.CDS.3643 or g.24921.CDS.2094 or g.24921.CDS.167 or g.24921.CDS.513 or g.24921.CDS.2573 or g.24921.CDS.2148 or g.24921.CDS.1185 or g.24921.CDS.3041 or g.24921.CDS.1077 or g.24921.CDS.3602.
- ATP + CoA + octadecanoate (n-C18:0) → AMP + Diphosphate + Stearoyl-CoA (n-C18:0CoA) in the cytosol. C180 Fatty Acid Activation, encoded by g.24921.CDS.3602 or g.24921.CDS.1077 or g.24921.CDS.513 or g.24921.CDS.2573 or g.24921.CDS.167 or g.24921.CDS.3041 or g.24921.CDS.1185 or g.24921.CDS.2148 or g.24921.CDS.3643 or g.24921.CDS.2094 or g.24921.CDS.815.
- ATP + CoA + octadecenoate (n-C18:1) → AMP + Octadecenoyl-CoA (n-C18:1CoA) + Diphosphate in the cytosol. C181 Fatty Acid Activation, encoded by g.24921.CDS.2094 or g.24921.CDS.3643 or g.24921.CDS.815 or g.24921.CDS.1077 or g.24921.CDS.3602 or g.24921.CDS.3041 or g.24921.CDS.1185 or g.24921.CDS.2148 or g.24921.CDS.513 or g.24921.CDS.167 or g.24921.CDS.2573.
- ATP + CoA + Fatty acid (Anteiso-C15:0) ⇌ fa4coa,Anteiso-C15:0 CoA Anteisopentadecanoyl-CoA + AMP + Diphosphate in the cytosol. fatty-acid--CoA ligase (ANTEISO15), encoded by g.24921.CDS.815 or g.24921.CDS.3643 or g.24921.CDS.2094 or g.24921.CDS.513 or g.24921.CDS.167 or g.24921.CDS.2573 or g.24921.CDS.1185 or g.24921.CDS.3041 or g.24921.CDS.2148 or g.24921.CDS.1077 or g.24921.CDS.3602.
- ATP + CoA + Fatty acid (Anteiso-C17:0) ⇌ fa12coa,Anteiso-C17:0 CoA Anteisoheptadecanoyl-CoA + AMP + Diphosphate in the cytosol. fatty-acid--CoA ligase (ANTEISO17), encoded by g.24921.CDS.3643 or g.24921.CDS.2094 or g.24921.CDS.815 or g.24921.CDS.3602 or g.24921.CDS.1077 or g.24921.CDS.513 or g.24921.CDS.2573 or g.24921.CDS.167 or g.24921.CDS.1185 or g.24921.CDS.2148 or g.24921.CDS.3041.
- ATP + CoA + Fatty acid (Iso-C14:0) ⇌ AMP + fa1coa,Iso-C14:0 CoA Isotetradecanoyl-CoA + Diphosphate in the cytosol. fatty-acid--CoA ligase (ISO14), encoded by g.24921.CDS.3602 or g.24921.CDS.1077 or g.24921.CDS.1185 or g.24921.CDS.3041 or g.24921.CDS.2148 or g.24921.CDS.513 or g.24921.CDS.167 or g.24921.CDS.2573 or g.24921.CDS.2094 or g.24921.CDS.3643 or g.24921.CDS.815.
- ATP + CoA + Fatty acid (Iso-C15:0) ⇌ AMP + fa3coa,Iso-C15:0 CoA Isopentadecanoyl-CoA + Diphosphate in the cytosol. fatty-acid--CoA ligase (ISO15), encoded by g.24921.CDS.2148 or g.24921.CDS.1185 or g.24921.CDS.3041 or g.24921.CDS.513 or g.24921.CDS.2573 or g.24921.CDS.167 or g.24921.CDS.3602 or g.24921.CDS.1077 or g.24921.CDS.815 or g.24921.CDS.2094 or g.24921.CDS.3643.
- ATP + CoA + Fatty acid (iso-C16:0) ⇌ AMP + fa6coa,Iso-C16:0 CoA Isohexadecanoyl-CoA + Diphosphate in the cytosol. fatty-acid--CoA ligase (ISO16), encoded by g.24921.CDS.2094 or g.24921.CDS.3643 or g.24921.CDS.815 or g.24921.CDS.3602 or g.24921.CDS.1077 or g.24921.CDS.1185 or g.24921.CDS.2148 or g.24921.CDS.3041 or g.24921.CDS.513 or g.24921.CDS.2573 or g.24921.CDS.167.
- ATP + CoA + Fatty acid (Iso-C17:0) ⇌ AMP + fa11coa, Iso-C17:0 CoA Isoheptadecanoyl-CoA + Diphosphate in the cytosol. fatty-acid--CoA ligase (ISO17), encoded by g.24921.CDS.3602 or g.24921.CDS.1077 or g.24921.CDS.1185 or g.24921.CDS.2148 or g.24921.CDS.3041 or g.24921.CDS.513 or g.24921.CDS.2573 or g.24921.CDS.167 or g.24921.CDS.2094 or g.24921.CDS.3643 or g.24921.CDS.815.
- Acetoacetyl-CoA + H+ + NADH ⇌ (S)-3-hydroxybutanoyl-CoA(4-) + NAD+ in the cytosol. 3-hydroxyacyl-CoA dehydrogenase (acetoacetyl-CoA) (EC 1.1.1.35), encoded by ((g.24921.CDS.3285 or g.24921.CDS.1382 or g.24921.CDS.2633 or g.24921.CDS.3574 or g.24921.CDS.1938)) or ((g.24921.CDS.2633 or g.24921.CDS.3285 or g.24921.CDS.1382 or g.24921.CDS.1938 or g.24921.CDS.3574)).
- 3-Oxohexanoyl-CoA + H+ + NADH ⇌ (S)-3-Hydroxyhexanoyl-CoA + NAD+ in the cytosol. 3-hydroxyacyl-CoA dehydrogenase (3-oxohexanoyl-CoA) (EC 1.1.1.211, 1.1.1.35), encoded by ((g.24921.CDS.3285 or g.24921.CDS.1382 or g.24921.CDS.2633 or g.24921.CDS.3574 or g.24921.CDS.1938)) or ((g.24921.CDS.1938 or g.24921.CDS.3574 or g.24921.CDS.2633 or g.24921.CDS.1382 or g.24921.CDS.3285)).
- 3-Oxooctanoyl-CoA + H+ + NADH ⇌ (S)-3-Hydroxyoctanoyl-CoA + NAD+ in the cytosol. 3-hydroxyacyl-CoA dehydrogenase (3-oxooctanoyl-CoA) (EC 1.1.1.211, 1.1.1.35), encoded by ((g.24921.CDS.3285 or g.24921.CDS.1382 or g.24921.CDS.2633 or g.24921.CDS.3574 or g.24921.CDS.1938)) or ((g.24921.CDS.1382 or g.24921.CDS.3285 or g.24921.CDS.2633 or g.24921.CDS.3574 or g.24921.CDS.1938)).
- (S)-3-Hydroxyoctanoyl-CoA ⇌ H2O + trans-Oct-2-enoyl-CoA in the cytosol. 3-hydroxyacyl-CoA dehydratase (3-hydroxyoctanoyl-CoA) (EC 4.2.1.17, 4.2.1.74), encoded by g.24921.CDS.1767 or g.24921.CDS.3439 or g.24921.CDS.2805 or g.24921.CDS.3285 or g.24921.CDS.703 or g.24921.CDS.141 or g.24921.CDS.3235 or g.24921.CDS.3574 or g.24921.CDS.1938 or g.24921.CDS.1065 or g.24921.CDS.2554 or g.24921.CDS.2949.
- 3-Oxodecanoyl-CoA + H+ + NADH ⇌ (S)-3-Hydroxydecanoyl-CoA + NAD+ in the cytosol. 3-hydroxyacyl-CoA dehydrogenase (3-oxodecanoyl-CoA) (EC 1.1.1.211, 1.1.1.35), encoded by ((g.24921.CDS.2633 or g.24921.CDS.1382 or g.24921.CDS.3285 or g.24921.CDS.1938 or g.24921.CDS.3574)) or ((g.24921.CDS.3574 or g.24921.CDS.1938 or g.24921.CDS.1382 or g.24921.CDS.3285 or g.24921.CDS.2633)).
- (S)-3-Hydroxydecanoyl-CoA ⇌ trans-Dec-2-enoyl-CoA + H2O in the cytosol. 3-hydroxyacyl-CoA dehydratase (3-hydroxydecanoyl-CoA) (EC 4.2.1.17, 4.2.1.74), encoded by g.24921.CDS.3235 or g.24921.CDS.3574 or g.24921.CDS.1938 or g.24921.CDS.1065 or g.24921.CDS.1767 or g.24921.CDS.2805 or g.24921.CDS.3439 or g.24921.CDS.141 or g.24921.CDS.703 or g.24921.CDS.3285 or g.24921.CDS.2554 or g.24921.CDS.2949.
- 3-Oxododecanoyl-CoA + H+ + NADH ⇌ (S)-3-Hydroxydodecanoyl-CoA + NAD+ in the cytosol. 3-hydroxyacyl-CoA dehydrogenase (3-oxododecanoyl-CoA) (EC 1.1.1.211, 1.1.1.35), encoded by ((g.24921.CDS.3285 or g.24921.CDS.1382 or g.24921.CDS.2633 or g.24921.CDS.3574 or g.24921.CDS.1938)) or ((g.24921.CDS.3574 or g.24921.CDS.1938 or g.24921.CDS.3285 or g.24921.CDS.1382 or g.24921.CDS.2633)).
- (S)-3-Hydroxydodecanoyl-CoA ⇌ trans-Dodec-2-enoyl-CoA + H2O in the cytosol. 3-hydroxyacyl-CoA dehydratase (3-hydroxydodecanoyl-CoA) (EC 4.2.1.17, 4.2.1.74), encoded by g.24921.CDS.3235 or g.24921.CDS.3574 or g.24921.CDS.1938 or g.24921.CDS.1065 or g.24921.CDS.2805 or g.24921.CDS.1767 or g.24921.CDS.3439 or g.24921.CDS.3285 or g.24921.CDS.703 or g.24921.CDS.141 or g.24921.CDS.2949 or g.24921.CDS.2554.
- 3-Oxotetradecanoyl-CoA + H+ + NADH ⇌ (S)-3-Hydroxytetradecanoyl-CoA + NAD+ in the cytosol. 3-hydroxyacyl-CoA dehydrogenase (3-oxotetradecanoyl-CoA) (EC 1.1.1.211, 1.1.1.35), encoded by ((g.24921.CDS.1938 or g.24921.CDS.3574 or g.24921.CDS.2633 or g.24921.CDS.1382 or g.24921.CDS.3285)) or ((g.24921.CDS.1382 or g.24921.CDS.3285 or g.24921.CDS.2633 or g.24921.CDS.3574 or g.24921.CDS.1938)).
- (S)-3-Hydroxytetradecanoyl-CoA ⇌ H2O + trans-Tetradec-2-enoyl-CoA in the cytosol. 3-hydroxyacyl-CoA dehydratase (3-hydroxytetradecanoyl-CoA) (EC 4.2.1.17, 4.2.1.74), encoded by g.24921.CDS.2949 or g.24921.CDS.2554 or g.24921.CDS.2805 or g.24921.CDS.1767 or g.24921.CDS.3439 or g.24921.CDS.703 or g.24921.CDS.3285 or g.24921.CDS.141 or g.24921.CDS.3235 or g.24921.CDS.3574 or g.24921.CDS.1938 or g.24921.CDS.1065.
- 3-oxopalmitoyl-CoA(4-) + H+ + NADH ⇌ (S)-3-Hydroxyhexadecanoyl-CoA + NAD+ in the cytosol. 3-hydroxyacyl-CoA dehydrogenase (3-oxohexadecanoyl-CoA) (EC 1.1.1.211, 1.1.1.35), encoded by ((g.24921.CDS.2633 or g.24921.CDS.3285 or g.24921.CDS.1382 or g.24921.CDS.1938 or g.24921.CDS.3574)) or ((g.24921.CDS.3285 or g.24921.CDS.1382 or g.24921.CDS.2633 or g.24921.CDS.3574 or g.24921.CDS.1938)).
- (S)-3-Hydroxyhexadecanoyl-CoA ⇌ H2O + trans-Hexadec-2-enoyl-CoA in the cytosol. 3-hydroxyacyl-CoA dehydratase (3-hydroxyhexadecanoyl-CoA) (EC 4.2.1.17, 4.2.1.74), encoded by g.24921.CDS.1065 or g.24921.CDS.1938 or g.24921.CDS.3235 or g.24921.CDS.3574 or g.24921.CDS.3285 or g.24921.CDS.703 or g.24921.CDS.141 or g.24921.CDS.3439 or g.24921.CDS.1767 or g.24921.CDS.2805 or g.24921.CDS.2554 or g.24921.CDS.2949.
- (3S)-3-Hydroxyadipyl-CoA + NAD+ → H+ + NADH + 3-Oxoadipyl-CoA in the cytosol. 3-hydroxyadipyl-CoA dehydrogenase (NADH) (EC 1.1.1.157, 1.1.1.35), encoded by ((g.24921.CDS.3574 or g.24921.CDS.1938 or g.24921.CDS.1382 or g.24921.CDS.3285 or g.24921.CDS.2633)) or ((g.24921.CDS.2633 or g.24921.CDS.3285 or g.24921.CDS.1382 or g.24921.CDS.1938 or g.24921.CDS.3574)).
- Acetyl-ACP + H+ + Malonyl-[acyl-carrier protein] → acyl carrier protein + Acetoacetyl-ACP + CO2 in the cytosol. beta-ketoacyl-ACP synthase (EC 2.3.1.-, 2.3.1.179, 2.3.1.180), encoded by (g.24921.CDS.1689) and (g.24921.CDS.1577).
- Acetoacetyl-ACP + H+ + NADPH ⇌ (3R)-3-Hydroxyacyl-[acyl-carrier protein] + NADP+ in the cytosol. 3-oxoacyl-[acyl-carrier-protein] reductase (n-C4:0) (EC 1.1.1.100), encoded by g.24921.CDS.352 or g.24921.CDS.247 or g.24921.CDS.3266 or g.24921.CDS.977 or g.24921.CDS.2314 or g.24921.CDS.2369 or g.24921.CDS.1502.
- (3R)-3-Hydroxyacyl-[acyl-carrier protein] → But-2-enoyl-[acyl-carrier protein] + H2O in the cytosol. 3-hydroxyacyl-[acyl-carrier-protein] dehydratase (n-C4:0) (EC 4.2.1.58), no gene assigned.
- But-2-enoyl-[acyl-carrier protein] + H+ + NADH → Butyryl-ACP (n-C4:0ACP) + NAD+ in the cytosol. enoyl-[acyl-carrier-protein] reductase (NADH) (n-C4:0) (EC 2.3.1.-), encoded by g.24921.CDS.3558.
- Butyryl-ACP (n-C4:0ACP) + H+ + Malonyl-[acyl-carrier protein] → 3-Oxohexanoyl-[acyl-carrier protein] + acyl carrier protein + CO2 in the cytosol. 3-oxoacyl-[acyl-carrier-protein] synthase (n-C6:0) (EC 2.3.1.86), encoded by (g.24921.CDS.1689) and (g.24921.CDS.1577).
- 3-Oxohexanoyl-[acyl-carrier protein] + H+ + NADPH ⇌ (R)-3-Hydroxyhexanoyl-[acyl-carrier protein] + NADP+ in the cytosol. 3-oxoacyl-[acyl-carrier-protein] reductase (n-C6:0) (EC 1.1.1.100, 2.3.1.-, 2.3.1.85), encoded by g.24921.CDS.1502 or g.24921.CDS.2369 or g.24921.CDS.977 or g.24921.CDS.247 or g.24921.CDS.352 or g.24921.CDS.3266 or g.24921.CDS.2314.
- (R)-3-Hydroxyhexanoyl-[acyl-carrier protein] → H2O + trans-Hex-2-enoyl-[acyl-carrier protein] in the cytosol. 3-hydroxyacyl-[acyl-carrier-protein] dehydratase (n-C6:0) (EC 2.3.1.-, 2.3.1.85, 2.3.1.86), no gene assigned.
- H+ + NADH + trans-Hex-2-enoyl-[acyl-carrier protein] → Hexanoyl-ACP (n-C6:0ACP) + NAD+ in the cytosol. enoyl-[acyl-carrier-protein] reductase (NADH) (n-C6:0) (EC 2.3.1.-), encoded by g.24921.CDS.3558.
- H+ + Hexanoyl-ACP (n-C6:0ACP) + Malonyl-[acyl-carrier protein] → 3-Oxooctanoyl-[acyl-carrier protein] + acyl carrier protein + CO2 in the cytosol. 3-oxoacyl-[acyl-carrier-protein] synthase (n-C8:0) (EC 2.3.1.86), encoded by (g.24921.CDS.1577) and (g.24921.CDS.1689).
- 3-Oxooctanoyl-[acyl-carrier protein] + H+ + NADPH ⇌ (R)-3-Hydroxyoctanoyl-[acyl-carrier protein] + NADP+ in the cytosol. 3-oxoacyl-[acyl-carrier-protein] reductase (n-C8:0) (EC 1.1.1.100, 2.3.1.-, 2.3.1.85), encoded by g.24921.CDS.1502 or g.24921.CDS.2369 or g.24921.CDS.977 or g.24921.CDS.247 or g.24921.CDS.352 or g.24921.CDS.3266 or g.24921.CDS.2314.
- (R)-3-Hydroxyoctanoyl-[acyl-carrier protein] → H2O + trans-Oct-2-enoyl-[acyl-carrier protein] in the cytosol. 3-hydroxyacyl-[acyl-carrier-protein] dehydratase (n-C8:0) (EC 2.3.1.-, 2.3.1.85, 2.3.1.86), no gene assigned.
- H+ + NADH + trans-Oct-2-enoyl-[acyl-carrier protein] → NAD+ + Octanoyl-ACP (n-C8:0ACP) in the cytosol. enoyl-[acyl-carrier-protein] reductase (NADH) (n-C8:0) (EC 2.3.1.-), encoded by g.24921.CDS.3558.
- H+ + Malonyl-[acyl-carrier protein] + Octanoyl-ACP (n-C8:0ACP) → 3-Oxodecanoyl-[acyl-carrier protein] + acyl carrier protein + CO2 in the cytosol. 3-oxoacyl-[acyl-carrier-protein] synthase (n-C10:0) (EC 2.3.1.86), encoded by (g.24921.CDS.1689) and (g.24921.CDS.1577).
- 3-Oxodecanoyl-[acyl-carrier protein] + H+ + NADPH ⇌ (R)-3-Hydroxydecanoyl-[acyl-carrier protein] + NADP+ in the cytosol. 3-oxoacyl-[acyl-carrier-protein] reductase (n-C10:0) (EC 1.1.1.100, 2.3.1.-, 2.3.1.85), encoded by g.24921.CDS.1502 or g.24921.CDS.352 or g.24921.CDS.247 or g.24921.CDS.977 or g.24921.CDS.3266 or g.24921.CDS.2314 or g.24921.CDS.2369.
- (R)-3-Hydroxydecanoyl-[acyl-carrier protein] → H2O + trans-Dec-2-enoyl-[acyl-carrier protein] in the cytosol. 3-hydroxyacyl-[acyl-carrier-protein] dehydratase (n-C10:0) (EC 2.3.1.-, 2.3.1.85, 2.3.1.86), no gene assigned.
- H+ + NADH + trans-Dec-2-enoyl-[acyl-carrier protein] → Decanoyl-ACP (n-C10:0ACP) + NAD+ in the cytosol. enoyl-[acyl-carrier-protein] reductase (NADH) (n-C10:0) (EC 2.3.1.-), encoded by g.24921.CDS.3558.
- Decanoyl-ACP (n-C10:0ACP) + H+ + Malonyl-[acyl-carrier protein] → 3-Oxododecanoyl-[acyl-carrier protein] + acyl carrier protein + CO2 in the cytosol. 3-oxoacyl-[acyl-carrier-protein] synthase (n-C12:0) (EC 2.3.1.86), encoded by (g.24921.CDS.1577) and (g.24921.CDS.1689).
- 3-Oxododecanoyl-[acyl-carrier protein] + H+ + NADPH ⇌ (R)-3-Hydroxydodecanoyl-[acyl-carrier protein] + NADP+ in the cytosol. 3-oxoacyl-[acyl-carrier-protein] reductase (n-C12:0) (EC 1.1.1.100, 2.3.1.-, 2.3.1.85), encoded by g.24921.CDS.1502 or g.24921.CDS.977 or g.24921.CDS.247 or g.24921.CDS.352 or g.24921.CDS.3266 or g.24921.CDS.2314 or g.24921.CDS.2369.
- (R)-3-Hydroxydodecanoyl-[acyl-carrier protein] → H2O + trans-Dodec-2-enoyl-[acyl-carrier protein] in the cytosol. 3-hydroxyacyl-[acyl-carrier-protein] dehydratase (n-C12:0) (EC 2.3.1.-, 2.3.1.85, 2.3.1.86), no gene assigned.
- H+ + NADH + trans-Dodec-2-enoyl-[acyl-carrier protein] → Dodecanoyl-ACP (n-C12:0ACP) + NAD+ in the cytosol. enoyl-[acyl-carrier-protein] reductase (NADH) (n-C12:0) (EC 2.3.1.-), encoded by g.24921.CDS.3558.
- arachidyl coenzyme A + H2O ⇌ arachidate + CoA + H+ in the cytosol. Palmitoyl Coenzyme A Hydrolase, encoded by g.24921.CDS.571.

Genes: g.24921.CDS.1502, g.24921.CDS.352, g.24921.CDS.247, g.24921.CDS.977, g.24921.CDS.3266, g.24921.CDS.2314, g.24921.CDS.2369, g.24921.CDS.1689, g.24921.CDS.1577, g.24921.CDS.3558, g.24921.CDS.3574, g.24921.CDS.3235, g.24921.CDS.1938, g.24921.CDS.1065, g.24921.CDS.1767, g.24921.CDS.3439, g.24921.CDS.2805, g.24921.CDS.703, g.24921.CDS.3285, g.24921.CDS.141, g.24921.CDS.2949, g.24921.CDS.2554, g.24921.CDS.445, g.24921.CDS.815, g.24921.CDS.3643, g.24921.CDS.2094, g.24921.CDS.2573, g.24921.CDS.513, g.24921.CDS.167, g.24921.CDS.1185, g.24921.CDS.2148, g.24921.CDS.3041, g.24921.CDS.1077, g.24921.CDS.3602, g.24921.CDS.1382, g.24921.CDS.2633, g.24921.CDS.571